# Protein processing in endoplasmic reticulum - Dokdonia sp. MED134
KEGG pathway dok04141
Organism: Dokdonia sp. MED134 (Prokaryotes > Bacteria > Bacteroidota > Dokdonia)
Projected from a reference pathway through KEGG orthologs, so not all of it need apply to this organism.
Class: Genetic Information Processing > Folding, sorting and degradation

[Genes]
* MED134_03344: heat shock protein HtpG [K04079]
* MED134_04044: HSP20-like chaperone [K13993]
